# Nucleotide metabolism - Bubalus bubalis (water buffalo)
KEGG pathway bbub01232
Organism: Bubalus bubalis (water buffalo) (Eukaryotes > Animals > Mammals > Artiodactyla)
The steps and any description are KEGG's general ones. This genome's genes are matched to them by orthology.
Class: Pathway map

## Deoxyribonucleotide biosynthesis, ADP/GDP/CDP/UDP => dATP/dGTP/dCTP/dUTP (module M00053, complete in this genome)
1. ADP => dADP. dADP + Thioredoxin disulfide + H2O <=> Thioredoxin + ADP (R02017, EC 1.17.4.1). Catalysed by ribonucleoside-diphosphate reductase subunit M1: RRM1 (102401333); ribonucleoside-diphosphate reductase subunit M2: RRM2B (102389583), RRM2 (102389951), 102410819.
2. dADP <=> dATP. ATP + dADP <=> ADP + dATP (R01137, EC 2.7.4.6). Catalysed by nucleoside-diphosphate kinase: NME4 (102393234), NME7 (102397185), NME3 (102399657), NME6 (102410982), 102415514, 102416288; adenylate/nucleoside-diphosphate kinase: AK9 (102390291).
3. New starting compound: GDP => dGDP. dGDP + Thioredoxin disulfide + H2O <=> GDP + Thioredoxin (R02019, EC 1.17.4.1). Catalysed by ribonucleoside-diphosphate reductase subunit M1: RRM1; ribonucleoside-diphosphate reductase subunit M2: RRM2B, RRM2, 102410819.
4. dGDP <=> dGTP. ATP + dGDP <=> ADP + dGTP (R01857, EC 2.7.4.6). Catalysed by nucleoside-diphosphate kinase: NME4, NME7, NME3, NME6, 102415514, 102416288; adenylate/nucleoside-diphosphate kinase: AK9.
5. New starting compound: CDP => dCDP. dCDP + Thioredoxin disulfide + H2O <=> Thioredoxin + CDP (R02024, EC 1.17.4.1). Catalysed by ribonucleoside-diphosphate reductase subunit M1: RRM1; ribonucleoside-diphosphate reductase subunit M2: RRM2B, RRM2, 102410819.
6. dCDP <=> dCTP. ATP + dCDP <=> ADP + dCTP (R02326, EC 2.7.4.6). Catalysed by nucleoside-diphosphate kinase: NME4, NME7, NME3, NME6, 102415514, 102416288; adenylate/nucleoside-diphosphate kinase: AK9.
7. New starting compound: UDP <=> dUDP. dUDP + Thioredoxin disulfide + H2O <=> Thioredoxin + UDP (R02018, EC 1.17.4.1). Catalysed by ribonucleoside-diphosphate reductase subunit M1: RRM1; ribonucleoside-diphosphate reductase subunit M2: RRM2B, RRM2, 102410819.
8. dUDP <=> dUTP. ATP + dUDP <=> ADP + dUTP (R02331, EC 2.7.4.6). Catalysed by nucleoside-diphosphate kinase: NME4, NME7, NME3, NME6, 102415514, 102416288; adenylate/nucleoside-diphosphate kinase: AK9.

## Adenine ribonucleotide degradation, AMP => Urate (module M00958, complete in this genome)
1. AMP => IMP. AMP + H2O <=> IMP + Ammonia (R00181, EC 3.5.4.6). Catalysed by AMP deaminase: AMPD1 (102400032), AMPD3 (102403612), AMPD2 (102409922).
2. IMP => Inosine. IMP + H2O <=> Inosine + Orthophosphate (R01126, EC 3.1.3.5). Catalysed by 5'-nucleotidase: NT5C (102392128), NT5M (102392352), NT5C1A (102393263), NT5C2 (102395469), NT5DC4 (102395951), 102406031; 5'-nucleotidase: NT5E (102396569).
3. From the substrate of step 1: AMP => Adenosine. AMP + H2O <=> Adenosine + Orthophosphate (R00183, EC 3.1.3.5). Catalysed by 5'-nucleotidase: NT5C, NT5M, NT5C1A, NT5C2, NT5DC4, 102406031; 5'-nucleotidase: NT5E.
4. Adenosine => Inosine. Adenosine + H2O <=> Inosine + Ammonia (R01560, EC 3.5.4.4). Catalysed by adenosine deaminase: ADA (102389343); purine-nucleoside/S-methyl-5'-thioadenosine phosphorylase / adenosine deaminase: LACC1 (102392932); adenosine deaminase CECR1: ADA2 (102402418).
5. Inosine <=> Hypoxanthine. Inosine + Orthophosphate <=> Hypoxanthine + alpha-D-Ribose 1-phosphate (R01863, EC 2.4.2.1). Catalysed by purine-nucleoside phosphorylase: PNP (102416061); purine-nucleoside/S-methyl-5'-thioadenosine phosphorylase / adenosine deaminase: LACC1.
6. Hypoxanthine => Xanthine. Hypoxanthine + NAD+ + H2O <=> Xanthine + NADH + H+ (R01768, EC 1.17.1.4). Catalysed by xanthine dehydrogenase/oxidase: XDH (102406968). Alternatively: Hypoxanthine + Oxygen + H2O <=> Xanthine + Hydrogen peroxide (R01769, EC 1.17.3.2). Catalysed by xanthine dehydrogenase/oxidase: XDH.
7. Xanthine => Urate. Xanthine + NAD+ + H2O <=> Urate + NADH + H+ (R02103, EC 1.17.1.4). Catalysed by xanthine dehydrogenase/oxidase: XDH. Alternatively: Xanthine + H2O + Oxygen <=> Urate + Hydrogen peroxide (R02107, EC 1.17.3.2). Catalysed by xanthine dehydrogenase/oxidase: XDH.

## Pyrimidine deoxyribonucleotide biosynthesis, UDP => dTTP (module M00938, complete in this genome)
1. UDP <=> dUDP. Reaction R02018 (RRM1, RRM2B, RRM2, 102410819), as in step 7 of module M00053.
2. dUDP <=> dUTP. Reaction R02331 (NME4, NME7, NME3, NME6, 102415514, 102416288, AK9), as in step 8 of module M00053.
3. dUTP => dUMP. dUTP + H2O <=> dUMP + Diphosphate (R02100, EC 3.6.1.23). Catalysed by dUTP diphosphatase: DUT (102409825).
4. dUMP => dTMP. dUMP + 5,10-Methylenetetrahydrofolate <=> Dihydrofolate + dTMP (R02101, EC 2.1.1.45). Catalysed by thymidylate synthase: TYMS (102402264).
5. dTMP => dTDP. ATP + dTMP <=> ADP + dTDP (R02094, EC 2.7.4.9). Catalysed by dTMP kinase: DTYMK (102399003).
6. dTDP <=> dTTP. ATP + dTDP <=> ADP + dTTP (R02093, EC 2.7.4.6). Catalysed by nucleoside-diphosphate kinase: NME4, NME7, NME3, NME6, 102415514, 102416288; adenylate/nucleoside-diphosphate kinase: AK9.

## Adenine ribonucleotide biosynthesis, IMP => ADP,ATP (module M00049, complete in this genome)
1. IMP => N6-(1,2-Dicarboxyethyl)-AMP. GTP + IMP + L-Aspartate <=> GDP + Orthophosphate + N6-(1,2-Dicarboxyethyl)-AMP (R01135, EC 6.3.4.4). Catalysed by adenylosuccinate synthase: ADSS2 (102389375), ADSS1 (102399040).
2. N6-(1,2-Dicarboxyethyl)-AMP => AMP. N6-(1,2-Dicarboxyethyl)-AMP <=> Fumarate + AMP (R01083, EC 4.3.2.2). Catalysed by adenylosuccinate lyase: 102389658, ADSL (102390488).
3. AMP <=> ADP. ATP + AMP <=> 2 ADP (R00127, EC 2.7.4.3). Catalysed by adenylate kinase: AK2 (102390627), AK7 (102392306), AK8 (102399147), AK1 (102400185), AK4 (102404311), AK5 (102405021), 102411799; adenylate kinase: AK6 (102410165); adenylate/nucleoside-diphosphate kinase: AK9. Alternatively: Nucleoside triphosphate + AMP <=> NDP + ADP (R00333, EC 2.7.4.10). Catalysed by nucleoside-triphosphate--adenylate kinase: AK3 (102410886).
4. ADP <=> ATP. ATP + NDP <=> ADP + Nucleoside triphosphate (R00331, EC 2.7.4.6). Catalysed by nucleoside-diphosphate kinase: NME4, NME7, NME3, NME6, 102415514, 102416288; adenylate/nucleoside-diphosphate kinase: AK9.

## Pyrimidine ribonucleotide biosynthesis, UMP => UDP/UTP,CDP/CTP (module M00052, complete in this genome)
1. UMP <=> UDP. ATP + UMP <=> ADP + UDP (R00158, EC 2.7.4.14). Catalysed by UMP-CMP kinase: 102410671, CMPK1 (102411581); UMP-CMP kinase 2, mitochondrial: CMPK2 (102406686).
2. UDP <=> UTP. ATP + UDP <=> ADP + UTP (R00156, EC 2.7.4.6). Catalysed by nucleoside-diphosphate kinase: NME4, NME7, NME3, NME6, 102415514, 102416288; adenylate/nucleoside-diphosphate kinase: AK9.
3. UTP => CTP. ATP + UTP + Ammonia <=> ADP + Orthophosphate + CTP (R00571, EC 6.3.4.2). Catalysed by CTP synthase: CTPS1 (102395485), CTPS2 (102414558). Alternatively: ATP + UTP + L-Glutamine + H2O <=> ADP + Orthophosphate + CTP + L-Glutamate (R00573, EC 6.3.4.2). Catalysed by CTP synthase: CTPS1, CTPS2.
4. CTP <=> CDP. ATP + CDP <=> ADP + CTP (R00570, EC 2.7.4.6). Catalysed by nucleoside-diphosphate kinase: NME4, NME7, NME3, NME6, 102415514, 102416288; adenylate/nucleoside-diphosphate kinase: AK9.

## Guanine ribonucleotide degradation, GMP => Urate (module M00959, complete in this genome)
1. GMP => Guanosine. GMP + H2O <=> Guanosine + Orthophosphate (R01227, EC 3.1.3.5). Catalysed by 5'-nucleotidase: NT5C, NT5M, NT5C1A, NT5C2, NT5DC4, 102406031; 5'-nucleotidase: NT5E.
2. Guanosine <=> Guanine. Guanosine + Orthophosphate <=> Guanine + alpha-D-Ribose 1-phosphate (R02147, EC 2.4.2.1). Catalysed by purine-nucleoside phosphorylase: PNP; purine-nucleoside/S-methyl-5'-thioadenosine phosphorylase / adenosine deaminase: LACC1.
3. Guanine => Xanthine. Guanine + H2O <=> Xanthine + Ammonia (R01676, EC 3.5.4.3). Catalysed by guanine deaminase: GDA (102396039).
4. Xanthine => Urate. Reaction R02103 (XDH), as in step 7 of module M00958. Alternatively: Reaction R02107 (XDH), as in step 7 of module M00958.

## Guanine ribonucleotide biosynthesis, IMP => GDP,GTP (module M00050, partly present)
1. IMP => Xanthosine 5'-phosphate. IMP + NAD+ + H2O <=> Xanthosine 5'-phosphate + NADH + H+ (R01130, EC 1.1.1.205). Catalysed by IMP dehydrogenase: IMPDH2 (102395817), IMPDH1 (102403647).
2. Xanthosine 5'-phosphate => GMP. ATP + Xanthosine 5'-phosphate + Ammonia <=> AMP + Diphosphate + GMP (R01230, EC 6.3.5.2). Catalysed by GMP synthase (glutamine-hydrolysing): GMPS (102396974). Alternatively: ATP + Xanthosine 5'-phosphate + L-Glutamine + H2O <=> AMP + Diphosphate + GMP + L-Glutamate (R01231, EC 6.3.5.2). Catalysed by GMP synthase (glutamine-hydrolysing): GMPS.
3. GMP <=> GDP. Reaction R00332. No gene is listed for this step.
4. GDP <=> GTP. ATP + GDP <=> ADP + GTP (R00330, EC 2.7.4.6). Catalysed by nucleoside-diphosphate kinase: NME4, NME7, NME3, NME6, 102415514, 102416288; adenylate/nucleoside-diphosphate kinase: AK9.

## Further reactions
* ADP => AMP. ADP + H2O <=> AMP + Orthophosphate (R00122, EC 3.6.1.5). Catalysed by apyrase: ENTPD3 (102391349), ENTPD8 (102408673), ENTPD1 (102415301).
* Adenine <=> AMP. AMP + Diphosphate <=> Adenine + 5-Phospho-alpha-D-ribose 1-diphosphate (R00190, EC 2.4.2.7). Catalysed by adenine phosphoribosyltransferase: APRT (102409419).
* Hypoxanthine => IMP. IMP + Diphosphate <=> Hypoxanthine + 5-Phospho-alpha-D-ribose 1-diphosphate (R01132, EC 2.4.2.8). Catalysed by hypoxanthine phosphoribosyltransferase: HPRT1 (102399649), 123465910.
* GDP => GMP. GDP + H2O <=> GMP + Orthophosphate (R00328, EC 3.6.1.5, 3.6.1.6). Catalysed by apyrase: ENTPD3, ENTPD8, ENTPD1; ectonucleoside triphosphate diphosphohydrolase 5/6: ENTPD6 (102404661), ENTPD5 (102407508); soluble calcium-activated nucleotidase 1: CANT1 (102401428); ectonucleoside triphosphate diphosphohydrolase 4: ENTPD4 (102398753).
* GMP => IMP. IMP + Ammonia + NADP+ <=> GMP + NADPH + H+ (R01134, EC 1.7.1.7). Catalysed by GMP reductase: GMPR2 (102398193), GMPR (102405392).
* Deoxyguanosine => dGMP. ATP + Deoxyguanosine <=> ADP + dGMP (R01967, EC 2.7.1.113). Catalysed by deoxycitidine/deoxyadenosine/deoxyguanosine kinase: DCK (102404885).
* dGMP => Deoxyguanosine. dGMP + H2O <=> Deoxyguanosine + Orthophosphate (R01968, EC 3.1.3.5, 3.1.3.89). Catalysed by 5'-nucleotidase: NT5C, NT5M, NT5C1A, NT5C2, NT5DC4, 102406031; 5'-deoxynucleotidase: HDDC2 (102405128); 5'-nucleotidase: NT5E.
* Deoxyguanosine <=> Guanine. Deoxyguanosine + Orthophosphate <=> Guanine + 2-Deoxy-D-ribose 1-phosphate (R01969, EC 2.4.2.1). Catalysed by purine-nucleoside phosphorylase: PNP.
* Guanine => GMP. GMP + Diphosphate <=> Guanine + 5-Phospho-alpha-D-ribose 1-diphosphate (R01229, EC 2.4.2.8). Catalysed by hypoxanthine phosphoribosyltransferase: HPRT1, 123465910.
* CDP => CMP. CDP + H2O <=> CMP + Orthophosphate (R00514, EC 3.6.1.5). Catalysed by apyrase: ENTPD3, ENTPD8, ENTPD1.
* UMP => Uridine. UMP + H2O <=> Uridine + Orthophosphate (R00963, EC 3.1.3.5). Catalysed by 5'-nucleotidase: NT5C, NT5M, NT5C1A, NT5C2, NT5DC4, 102406031; 5'-nucleotidase: NT5E.
* Uridine => UMP. ATP + Uridine <=> ADP + UMP (R00964, EC 2.7.1.48). Catalysed by uridine kinase: UCK2 (102403560), UCK1 (102406198), UCKL1 (102413709).
* Uridine => UMP. GTP + Uridine <=> GDP + UMP (R00968, EC 2.7.1.48). Catalysed by uridine kinase: UCK2, UCK1, UCKL1.
* Uridine <=> Uracil. Uridine + Orthophosphate <=> Uracil + alpha-D-Ribose 1-phosphate (R01876, EC 2.4.2.3). Catalysed by uridine phosphorylase: UPP1 (102404892), UPP2 (102408796).
* CMP => Cytidine. CMP + H2O <=> Cytidine + Orthophosphate (R00511, EC 3.1.3.5, 3.1.3.91). Catalysed by 5'-nucleotidase: NT5C, NT5M, NT5C1A, NT5C2, NT5DC4, 102406031; 5'-nucleotidase: NT5E; 7-methylguanosine nucleotidase: NT5C3B (102394777), NT5C3A (102396106).
* Cytidine => CMP. ATP + Cytidine <=> ADP + CMP (R00513, EC 2.7.1.48). Catalysed by uridine kinase: UCK2, UCK1, UCKL1.
* CMP <=> CDP. ATP + CMP <=> ADP + CDP (R00512, EC 2.7.4.14). Catalysed by UMP-CMP kinase: 102410671, CMPK1; UMP-CMP kinase 2, mitochondrial: CMPK2.
* Cytidine => CMP. GTP + Cytidine <=> GDP + CMP (R00517, EC 2.7.1.48). Catalysed by uridine kinase: UCK2, UCK1, UCKL1.
* Cytidine => Uridine. Cytidine + H2O <=> Uridine + Ammonia (R01878, EC 3.5.4.5). Catalysed by cytidine deaminase: CDA (102399038).
* dCTP => dCMP. dCTP + H2O <=> dCMP + Diphosphate (R01668, EC 3.6.1.12). Catalysed by dCTP diphosphatase: DCTPP1 (102413550).
* dCMP => dUMP. dCMP + H2O <=> dUMP + Ammonia (R01663, EC 3.5.4.12). Catalysed by dCMP deaminase: DCTD (102412746).
* dUMP => dUDP. ATP + dUMP <=> ADP + dUDP (R02098, EC 2.7.4.9). Catalysed by dTMP kinase: DTYMK.
* dUMP => Deoxyuridine. dUMP + H2O <=> Deoxyuridine + Orthophosphate (R02102, EC 3.1.3.5, 3.1.3.89). Catalysed by 5'-nucleotidase: NT5C, NT5M, NT5C1A, NT5C2, NT5DC4, 102406031; 5'-deoxynucleotidase: HDDC2; 5'-nucleotidase: NT5E.
* Deoxyuridine => dUMP. ATP + Deoxyuridine <=> ADP + dUMP (R02099, EC 2.7.1.21). Catalysed by thymidine kinase: TK1 (102394915), TK2 (102398116).
* dCMP => Deoxycytidine. dCMP + H2O <=> Deoxycytidine + Orthophosphate (R01664, EC 3.1.3.5, 3.1.3.89). Catalysed by 5'-nucleotidase: NT5C, NT5M, NT5C1A, NT5C2, NT5DC4, 102406031; 5'-deoxynucleotidase: HDDC2; 5'-nucleotidase: NT5E.
* Deoxycytidine => dCMP. ATP + Deoxycytidine <=> ADP + dCMP (R01666, EC 2.7.1.74). Catalysed by deoxycitidine/deoxyadenosine/deoxyguanosine kinase: DCK.
* dCMP <=> dCDP. ATP + dCMP <=> ADP + dCDP (R01665, EC 2.7.4.14). Catalysed by UMP-CMP kinase: 102410671, CMPK1; UMP-CMP kinase 2, mitochondrial: CMPK2.
* Deoxycytidine => Deoxyuridine. Deoxycytidine + H2O <=> Deoxyuridine + Ammonia (R02485, EC 3.5.4.5). Catalysed by cytidine deaminase: CDA.
* dTMP => Thymidine. dTMP + H2O <=> Thymidine + Orthophosphate (R01569, EC 3.1.3.5, 3.1.3.89). Catalysed by 5'-nucleotidase: NT5C, NT5M, NT5C1A, NT5C2, NT5DC4, 102406031; 5'-deoxynucleotidase: HDDC2; 5'-nucleotidase: NT5E.
* Thymidine => dTMP. ATP + Thymidine <=> ADP + dTMP (R01567, EC 2.7.1.21). Catalysed by thymidine kinase: TK1, TK2.
* dTDP => dTMP. dTDP + H2O <=> dTMP + Orthophosphate (R02092, EC 3.6.1.5). Catalysed by apyrase: ENTPD3, ENTPD8, ENTPD1.
* dTTP => dTDP. dTTP + H2O <=> dTDP + Orthophosphate (R02095, EC 3.6.1.5). Catalysed by apyrase: ENTPD3, ENTPD8, ENTPD1.
* dTTP => dTMP. dTTP + H2O <=> dTMP + Diphosphate (R11323, EC 3.6.1.9, 3.6.1.-). Catalysed by ectonucleotide pyrophosphatase/phosphodiesterase family member 1/3: ENPP3 (102390182), ENPP1 (102416657); putative bifunctional nucleoside triphosphate pyrophosphatase / methyltransferase: ASMTL (102400570).
* Adenosine <=> AMP. ATP + Adenosine <=> ADP + AMP (R00185, EC 2.7.1.20). Catalysed by adenosine kinase: 102390640, ADK (102398679).
* Adenosine <=> Adenine. Adenosine + Orthophosphate <=> Adenine + alpha-D-Ribose 1-phosphate (R01561, EC 2.4.2.1). Catalysed by purine-nucleoside phosphorylase: PNP; purine-nucleoside/S-methyl-5'-thioadenosine phosphorylase / adenosine deaminase: LACC1.
* Xanthine => Xanthosine 5'-phosphate. Xanthosine 5'-phosphate + Diphosphate <=> Xanthine + 5-Phospho-alpha-D-ribose 1-diphosphate (R02142, EC 2.4.2.8). Catalysed by hypoxanthine phosphoribosyltransferase: HPRT1, 123465910.
* Xanthosine 5'-phosphate => Xanthosine. Xanthosine 5'-phosphate + H2O <=> Xanthosine + Orthophosphate (R02719, EC 3.1.3.5). Catalysed by 5'-nucleotidase: NT5C, NT5M, NT5C1A, NT5C2, NT5DC4, 102406031; 5'-nucleotidase: NT5E.
* Xanthosine <=> Xanthine. Xanthosine + Orthophosphate <=> Xanthine + alpha-D-Ribose 1-phosphate (R02297, EC 2.4.2.1). Catalysed by purine-nucleoside phosphorylase: PNP.
* ATP => ADP. ATP + H2O <=> ADP + Orthophosphate (R00086, EC 3.6.1.15, 3.6.1.5, 3.6.1.-). Catalysed by adenosinetriphosphatase: ENTPD2 (102400775); apyrase: ENTPD3, ENTPD8, ENTPD1; nucleoside-triphosphatase: NTPCR (102391073).
* ATP => AMP. ATP + H2O <=> AMP + Diphosphate (R00087, EC 3.6.1.9). Catalysed by ectonucleotide pyrophosphatase/phosphodiesterase family member 1/3: ENPP3, ENPP1.
* GTP => GDP. GTP + H2O <=> GDP + Orthophosphate (R00335, EC 3.6.1.5). Catalysed by apyrase: ENTPD3, ENTPD8, ENTPD1.
* GTP => GMP. GTP + H2O <=> GMP + Diphosphate (R00426, EC 3.6.1.9). Catalysed by ectonucleotide pyrophosphatase/phosphodiesterase family member 1/3: ENPP3, ENPP1.
* UTP => UDP. UTP + H2O <=> UDP + Orthophosphate (R00159, EC 3.6.1.5). Catalysed by apyrase: ENTPD3, ENTPD8, ENTPD1.
* UTP => UMP. UTP + H2O <=> UMP + Diphosphate (R00662, EC 3.6.1.9, 3.6.1.-). Catalysed by ectonucleotide pyrophosphatase/phosphodiesterase family member 1/3: ENPP3, ENPP1; putative bifunctional nucleoside triphosphate pyrophosphatase / methyltransferase: ASMTL.
* CTP => CMP. CTP + H2O <=> CMP + Diphosphate (R00515, EC 3.6.1.9, 3.6.1.-). Catalysed by ectonucleotide pyrophosphatase/phosphodiesterase family member 1/3: ENPP3, ENPP1; putative bifunctional nucleoside triphosphate pyrophosphatase / methyltransferase: ASMTL.
* CTP => CDP. CTP + H2O <=> CDP + Orthophosphate (R00569, EC 3.6.1.5). Catalysed by apyrase: ENTPD3, ENTPD8, ENTPD1.
* XTP => Xanthosine 5'-phosphate. XTP + H2O <=> Xanthosine 5'-phosphate + Diphosphate (R02720, EC 3.6.1.66). Catalysed by XTP/dITP diphosphohydrolase: ITPA (102414478).
* dIDP <=> dITP. ATP + dIDP <=> ADP + dITP (R03530, EC 2.7.4.6). Catalysed by nucleoside-diphosphate kinase: NME4, NME7, NME3, NME6, 102415514, 102416288; adenylate/nucleoside-diphosphate kinase: AK9.
* dITP => 2'-Deoxyinosine 5'-phosphate. dITP + H2O <=> 2'-Deoxyinosine 5'-phosphate + Diphosphate (R03531, EC 3.6.1.66). Catalysed by XTP/dITP diphosphohydrolase: ITPA.
* 2'-Deoxyinosine 5'-phosphate => Deoxyinosine. 2'-Deoxyinosine 5'-phosphate + H2O <=> Deoxyinosine + Orthophosphate (R12958, EC 3.1.3.5, 3.1.3.89). Catalysed by 5'-nucleotidase: NT5C, NT5M, NT5C1A, NT5C2, NT5DC4, 102406031; 5'-deoxynucleotidase: HDDC2; 5'-nucleotidase: NT5E.
* Deoxyinosine <=> Hypoxanthine. Deoxyinosine + Orthophosphate <=> Hypoxanthine + 2-Deoxy-D-ribose 1-phosphate (R02748, EC 2.4.2.1). Catalysed by purine-nucleoside phosphorylase: PNP.
* dIDP => 2'-Deoxyinosine 5'-phosphate. dIDP + H2O <=> 2'-Deoxyinosine 5'-phosphate + Orthophosphate (R10235, EC 3.6.1.64). Catalysed by U8 snoRNA-decapping enzyme: NUDT16 (102403661).
* ITP => IDP. ITP + H2O <=> IDP + Orthophosphate (R00719, EC 3.6.1.5). Catalysed by apyrase: ENTPD3, ENTPD8, ENTPD1.
* IDP <=> ITP. ATP + IDP <=> ADP + ITP (R00722, EC 2.7.4.6). Catalysed by nucleoside-diphosphate kinase: NME4, NME7, NME3, NME6, 102415514, 102416288; adenylate/nucleoside-diphosphate kinase: AK9.
* IDP => IMP. IDP + H2O <=> IMP + Orthophosphate (R00961, EC 3.6.1.5, 3.6.1.6, 3.6.1.64). Catalysed by apyrase: ENTPD3, ENTPD8, ENTPD1; ectonucleoside triphosphate diphosphohydrolase 5/6: ENTPD6, ENTPD5; soluble calcium-activated nucleotidase 1: CANT1; ectonucleoside triphosphate diphosphohydrolase 4: ENTPD4; U8 snoRNA-decapping enzyme: NUDT16.
* dAMP <=> dADP. ATP + dAMP <=> ADP + dADP (R01547, EC 2.7.4.3). Catalysed by adenylate kinase: AK2, AK7, AK8, AK1, AK4, AK5, 102411799; adenylate kinase: AK6; adenylate/nucleoside-diphosphate kinase: AK9.
* dAMP => Deoxyadenosine. dAMP + H2O <=> Deoxyadenosine + Orthophosphate (R02088, EC 3.1.3.5, 3.1.3.89). Catalysed by 5'-nucleotidase: NT5C, NT5M, NT5C1A, NT5C2, NT5DC4, 102406031; 5'-deoxynucleotidase: HDDC2; 5'-nucleotidase: NT5E.
* Deoxyadenosine => dAMP. ATP + Deoxyadenosine <=> ADP + dAMP (R02089, EC 2.7.1.76). Catalysed by deoxycitidine/deoxyadenosine/deoxyguanosine kinase: DCK.
* Deoxyadenosine => Deoxyinosine. Deoxyadenosine + H2O <=> Deoxyinosine + Ammonia (R02556, EC 3.5.4.4). Catalysed by adenosine deaminase: ADA; adenosine deaminase CECR1: ADA2.
* Deoxyadenosine <=> Adenine. Deoxyadenosine + Orthophosphate <=> Adenine + 2-Deoxy-D-ribose 1-phosphate (R02557, EC 2.4.2.1). Catalysed by purine-nucleoside phosphorylase: PNP.

## Modules complete in this genome
* Adenine ribonucleotide biosynthesis, IMP => ADP,ATP (M00049)
* Pyrimidine ribonucleotide biosynthesis, UMP => UDP/UTP,CDP/CTP (M00052)
* Deoxyribonucleotide biosynthesis, ADP/GDP/CDP/UDP => dATP/dGTP/dCTP/dUTP (M00053)
* Pyrimidine deoxyribonucleotide biosynthesis, UDP => dTTP (M00938)
* Guanine ribonucleotide degradation, GMP => Urate (M00959)
* Adenine ribonucleotide degradation, AMP => Urate (M00958)
